The Consensus Genome-Scale Metabolic Model of Yeast (hongzhonglu/digital_cell_course): Glycerolipid metabolism (part 1 of 2)
Organism: Saccharomyces cerevisiae S288C
152 reactions and 20 genes.

1. alcohol dehydrogenase (glycerol, NADP), EC 1.1.1.-, 1.1.1.21
   D-glyceraldehyde + H+ + NADPH => glycerol + NADP(+)  (cytoplasm)
   Genes: YPR1 [YDR368W] or GRE3 [YHR104W]
   Evidence: PMID 12210903

2. dihydroxyacetone kinase, EC 2.7.1.28, 2.7.1.29
   ATP + glycerone => ADP + dihydroxyacetone phosphate + H+  (cytoplasm)
   Genes: DAK2 [YFL053W] or DAK1 [YML070W]

3. glycerol-3-phosphatase, EC 3.1.3.21
   glycerol 3-phosphate + H2O => glycerol + phosphate  (cytoplasm)
   Genes: GPP2 [YER062C] or GPP1 [YIL053W]

4. glycerol-3-phosphate acyltransferase (16:0), ER membrane, EC 2.3.1.15, 2.3.1.42
   2 H+ + palmitoyl-CoA + glycerol 3-phosphate => CoA + 1-acyl-sn-glycerol 3-phosphate (16:0)  (endoplasmic reticulum membrane)
   Genes: SCT1 [YBL011W] or GPT2 [YKR067W]
   Evidence: PMID 22345606
   Note: model.S(1281,1000) curated (PR #222)

5. 1-acyl-sn-glycerol-3-phosphate acyltransferase (1-16:0, 2-16:1), ER membrane, EC 2.3.1.23, 2.3.1.51
   palmitoleoyl-CoA(4-) + 1-acyl-sn-glycerol 3-phosphate (16:0) => CoA + phosphatidate (1-16:0, 2-16:1)  (endoplasmic reticulum membrane)
   Genes: ALE1 [YOR175C]
   Evidence: PMID 22345606

6. 1-acyl-sn-glycerol-3-phosphate acyltransferase (1-16:0, 2-18:1), ER membrane, EC 2.3.1.23, 2.3.1.51
   oleoyl-CoA + 1-acyl-sn-glycerol 3-phosphate (16:0) => CoA + phosphatidate (1-16:0, 2-18:1)  (endoplasmic reticulum membrane)
   Genes: SLC1 [YDL052C] or ALE1 [YOR175C]
   Evidence: PMID 22345606

7. glycerol-3-phosphate acyltransferase (16:1), ER membrane, EC 2.3.1.15, 2.3.1.42
   2 H+ + palmitoleoyl-CoA(4-) + glycerol 3-phosphate => CoA + 1-acyl-sn-glycerol 3-phosphate (16:1)  (endoplasmic reticulum membrane)
   Genes: SCT1 [YBL011W] or GPT2 [YKR067W]
   Evidence: PMID 22345606
   Note: model.S(1281,1001) curated (PR #222)

8. 1-acyl-sn-glycerol-3-phosphate acyltransferase (1-16:1, 2-16:1), ER membrane, EC 2.3.1.23, 2.3.1.51
   palmitoleoyl-CoA(4-) + 1-acyl-sn-glycerol 3-phosphate (16:1) => CoA + phosphatidate (1-16:1, 2-16:1)  (endoplasmic reticulum membrane)
   Genes: ALE1 [YOR175C]
   Evidence: PMID 22345606

9. PA phosphatase (1-16:1, 2-16:1), ER membrane, EC 3.1.3.4
   H2O + phosphatidate (1-16:1, 2-16:1) => 2 H+ + phosphate + diglyceride (1-16:1, 2-16:1)  (endoplasmic reticulum membrane)
   Genes: PAH1 [YMR165C]
   Evidence: PMID 22345606
   Note: model.S(1281,1038) curated (PR #222)

10. diacylglycerol acyltransferase (1-16:1, 2-16:1, 3-16:0), ER membrane, EC 2.3.1.20, 2.3.1.22, 2.3.1.26
   palmitoyl-CoA + diglyceride (1-16:1, 2-16:1) => CoA + triglyceride (1-16:1, 2-16:1, 3-16:0)  (endoplasmic reticulum membrane)
   Genes: ARE1 [YCR048W] or ARE2 [YNR019W] or DGA1 [YOR245C]
   Evidence: PMID 22345606

11. diacylglycerol acyltransferase (1-16:1, 2-16:1, 3-16:1), ER membrane, EC 2.3.1.20, 2.3.1.22, 2.3.1.26
   palmitoleoyl-CoA(4-) + diglyceride (1-16:1, 2-16:1) => CoA + triglyceride (1-16:1, 2-16:1, 3-16:1)  (endoplasmic reticulum membrane)
   Genes: ARE1 [YCR048W] or ARE2 [YNR019W] or DGA1 [YOR245C]
   Evidence: PMID 22345606

12. diacylglycerol acyltransferase (1-16:1, 2-16:1, 3-18:0), ER membrane, EC 2.3.1.20, 2.3.1.22, 2.3.1.26
   stearoyl-CoA + diglyceride (1-16:1, 2-16:1) => CoA + triglyceride (1-16:1, 2-16:1, 3-18:0)  (endoplasmic reticulum membrane)
   Genes: ARE1 [YCR048W] or ARE2 [YNR019W] or DGA1 [YOR245C]
   Evidence: PMID 22345606

13. diacylglycerol acyltransferase (1-16:1, 2-16:1, 3-18:1), ER membrane, EC 2.3.1.20, 2.3.1.22, 2.3.1.26
   oleoyl-CoA + diglyceride (1-16:1, 2-16:1) => CoA + triglyceride (1-16:1, 2-16:1, 3-18:1)  (endoplasmic reticulum membrane)
   Genes: ARE1 [YCR048W] or ARE2 [YNR019W] or DGA1 [YOR245C]
   Evidence: PMID 22345606

14. 1-acyl-sn-glycerol-3-phosphate acyltransferase (1-16:1, 2-18:1), ER membrane, EC 2.3.1.23, 2.3.1.51
   oleoyl-CoA + 1-acyl-sn-glycerol 3-phosphate (16:1) => CoA + phosphatidate (1-16:1, 2-18:1)  (endoplasmic reticulum membrane)
   Genes: SLC1 [YDL052C] or ALE1 [YOR175C]
   Evidence: PMID 22345606

15. glycerol-3-phosphate acyltransferase (18:0), ER membrane, EC 2.3.1.15, 2.3.1.42
   2 H+ + stearoyl-CoA + glycerol 3-phosphate => CoA + 1-acyl-sn-glycerol 3-phosphate (18:0)  (endoplasmic reticulum membrane)
   Genes: GPT2 [YKR067W]
   Evidence: PMID 22345606
   Note: model.S(1281,1002) curated (PR #222)

16. 1-acyl-sn-glycerol-3-phosphate acyltransferase (1-18:0, 2-16:1), ER membrane, EC 2.3.1.23, 2.3.1.51
   palmitoleoyl-CoA(4-) + 1-acyl-sn-glycerol 3-phosphate (18:0) => CoA + phosphatidate (1-18:0, 2-16:1)  (endoplasmic reticulum membrane)
   Genes: ALE1 [YOR175C]
   Evidence: PMID 22345606

17. 1-acyl-sn-glycerol-3-phosphate acyltransferase (1-18:0, 2-18:1), ER membrane, EC 2.3.1.23, 2.3.1.51
   oleoyl-CoA + 1-acyl-sn-glycerol 3-phosphate (18:0) => CoA + phosphatidate (1-18:0, 2-18:1)  (endoplasmic reticulum membrane)
   Genes: SLC1 [YDL052C] or ALE1 [YOR175C]
   Evidence: PMID 22345606

18. 1-acyl-sn-glycerol-3-phosphate acyltransferase (1-18:1, 2-18:1), ER membrane, EC 2.3.1.23, 2.3.1.51
   oleoyl-CoA + 1-acyl-sn-glycerol 3-phosphate (18:1) => CoA + phosphatidate (1-18:1, 2-18:1)  (endoplasmic reticulum membrane)
   Genes: SLC1 [YDL052C] or ALE1 [YOR175C]
   Evidence: PMID 22345606

19. 1-acyl-sn-glycerol-3-phosphate acyltransferase (1-16:0, 2-18:1), lipid particle, EC 2.3.1.51, 3.1.1.3
   oleoyl-CoA + 1-acyl-sn-glycerol 3-phosphate (16:0) => CoA + phosphatidate (1-16:0, 2-18:1)  (lipid particle)
   Genes: SLC1 [YDL052C] or TGL4 [YKR089C] or TGL5 [YOR081C]
   Evidence: PMID 22345606

20. 1-acyl-sn-glycerol-3-phosphate acyltransferase (1-16:1, 2-18:1), lipid particle, EC 2.3.1.51, 3.1.1.3
   oleoyl-CoA + 1-acyl-sn-glycerol 3-phosphate (16:1) => CoA + phosphatidate (1-16:1, 2-18:1)  (lipid particle)
   Genes: SLC1 [YDL052C] or TGL4 [YKR089C] or TGL5 [YOR081C]
   Evidence: PMID 22345606

21. 1-acyl-sn-glycerol-3-phosphate acyltransferase (1-18:0, 2-18:1), lipid particle, EC 2.3.1.51, 3.1.1.3
   oleoyl-CoA + 1-acyl-sn-glycerol 3-phosphate (18:0) => CoA + phosphatidate (1-18:0, 2-18:1)  (lipid particle)
   Genes: SLC1 [YDL052C] or TGL4 [YKR089C] or TGL5 [YOR081C]
   Evidence: PMID 22345606

22. 1-acyl-sn-glycerol-3-phosphate acyltransferase (1-18:1, 2-18:1), lipid particle, EC 2.3.1.51, 3.1.1.3
   oleoyl-CoA + 1-acyl-sn-glycerol 3-phosphate (18:1) => CoA + phosphatidate (1-18:1, 2-18:1)  (lipid particle)
   Genes: SLC1 [YDL052C] or TGL4 [YKR089C] or TGL5 [YOR081C]
   Evidence: PMID 22345606

23. diacylglycerol acyltransferase (1-16:0, 2-16:1, 3-16:0), ER membrane, EC 2.3.1.20, 2.3.1.22, 2.3.1.26
   palmitoyl-CoA + diglyceride (1-16:0, 2-16:1) => CoA + triglyceride (1-16:0, 2-16:1, 3-16:0)  (endoplasmic reticulum membrane)
   Genes: ARE1 [YCR048W] or ARE2 [YNR019W] or DGA1 [YOR245C]
   Evidence: PMID 22345606

24. diacylglycerol acyltransferase (1-16:0, 2-18:1, 3-16:0), ER membrane, EC 2.3.1.20, 2.3.1.22, 2.3.1.26
   palmitoyl-CoA + diglyceride (1-16:0, 2-18:1) => CoA + triglyceride (1-16:0, 2-18:1, 3-16:0)  (endoplasmic reticulum membrane)
   Genes: ARE1 [YCR048W] or ARE2 [YNR019W] or DGA1 [YOR245C]
   Evidence: PMID 22345606

25. diacylglycerol acyltransferase (1-16:1, 2-18:1, 3-16:0), ER membrane, EC 2.3.1.20, 2.3.1.22, 2.3.1.26
   palmitoyl-CoA + diglyceride (1-16:1, 2-18:1) => CoA + triglyceride (1-16:1, 2-18:1, 3-16:0)  (endoplasmic reticulum membrane)
   Genes: ARE1 [YCR048W] or ARE2 [YNR019W] or DGA1 [YOR245C]
   Evidence: PMID 22345606

26. diacylglycerol acyltransferase (1-18:0, 2-16:1, 3-16:0), ER membrane, EC 2.3.1.20, 2.3.1.22, 2.3.1.26
   palmitoyl-CoA + diglyceride (1-18:0, 2-16:1) => CoA + triglyceride (1-18:0, 2-16:1, 3-16:0)  (endoplasmic reticulum membrane)
   Genes: ARE1 [YCR048W] or ARE2 [YNR019W] or DGA1 [YOR245C]
   Evidence: PMID 22345606

27. diacylglycerol acyltransferase (1-18:0, 2-18:1, 3-16:0), ER membrane, EC 2.3.1.20, 2.3.1.22, 2.3.1.26
   palmitoyl-CoA + diglyceride (1-18:0, 2-18:1) => CoA + triglyceride (1-18:0, 2-18:1, 3-16:0)  (endoplasmic reticulum membrane)
   Genes: ARE1 [YCR048W] or ARE2 [YNR019W] or DGA1 [YOR245C]
   Evidence: PMID 22345606

28. diacylglycerol acyltransferase (1-18:1, 2-16:1, 3-16:0), ER membrane, EC 2.3.1.20, 2.3.1.22, 2.3.1.26
   palmitoyl-CoA + diglyceride (1-18:1, 2-16:1) => CoA + triglyceride (1-18:1, 2-16:1, 3-16:0)  (endoplasmic reticulum membrane)
   Genes: ARE1 [YCR048W] or ARE2 [YNR019W] or DGA1 [YOR245C]
   Evidence: PMID 22345606

29. diacylglycerol acyltransferase (1-18:1, 2-18:1, 3-16:0), ER membrane, EC 2.3.1.20, 2.3.1.22, 2.3.1.26
   palmitoyl-CoA + diglyceride (1-18:1, 2-18:1) => CoA + triglyceride (1-18:1, 2-18:1, 3-16:0)  (endoplasmic reticulum membrane)
   Genes: ARE1 [YCR048W] or ARE2 [YNR019W] or DGA1 [YOR245C]
   Evidence: PMID 22345606

30. diacylglycerol acyltransferase (1-16:0, 2-16:1, 3-16:1), ER membrane, EC 2.3.1.20, 2.3.1.22, 2.3.1.26
   palmitoleoyl-CoA(4-) + diglyceride (1-16:0, 2-16:1) => CoA + triglyceride (1-16:0, 2-16:1, 3-16:1)  (endoplasmic reticulum membrane)
   Genes: ARE1 [YCR048W] or ARE2 [YNR019W] or DGA1 [YOR245C]
   Evidence: PMID 22345606

31. diacylglycerol acyltransferase (1-16:0, 2-18:1, 3-16:1), ER membrane, EC 2.3.1.20, 2.3.1.22, 2.3.1.26
   palmitoleoyl-CoA(4-) + diglyceride (1-16:0, 2-18:1) => CoA + triglyceride (1-16:0, 2-18:1, 3-16:1)  (endoplasmic reticulum membrane)
   Genes: ARE1 [YCR048W] or ARE2 [YNR019W] or DGA1 [YOR245C]
   Evidence: PMID 22345606

32. diacylglycerol acyltransferase (1-16:1, 2-18:1, 3-16:1), ER membrane, EC 2.3.1.20, 2.3.1.22, 2.3.1.26
   palmitoleoyl-CoA(4-) + diglyceride (1-16:1, 2-18:1) => CoA + triglyceride (1-16:1, 2-18:1, 3-16:1)  (endoplasmic reticulum membrane)
   Genes: ARE1 [YCR048W] or ARE2 [YNR019W] or DGA1 [YOR245C]
   Evidence: PMID 22345606

33. diacylglycerol acyltransferase (1-18:0, 2-16:1, 3-16:1), ER membrane, EC 2.3.1.20, 2.3.1.22, 2.3.1.26
   palmitoleoyl-CoA(4-) + diglyceride (1-18:0, 2-16:1) => CoA + triglyceride (1-18:0, 2-16:1, 3-16:1)  (endoplasmic reticulum membrane)
   Genes: ARE1 [YCR048W] or ARE2 [YNR019W] or DGA1 [YOR245C]
   Evidence: PMID 22345606

34. diacylglycerol acyltransferase (1-18:0, 2-18:1, 3-16:1), ER membrane, EC 2.3.1.20, 2.3.1.22, 2.3.1.26
   palmitoleoyl-CoA(4-) + diglyceride (1-18:0, 2-18:1) => CoA + triglyceride (1-18:0, 2-18:1, 3-16:1)  (endoplasmic reticulum membrane)
   Genes: ARE1 [YCR048W] or ARE2 [YNR019W] or DGA1 [YOR245C]
   Evidence: PMID 22345606

35. diacylglycerol acyltransferase (1-18:1, 2-16:1, 3-16:1), ER membrane, EC 2.3.1.20, 2.3.1.22, 2.3.1.26
   palmitoleoyl-CoA(4-) + diglyceride (1-18:1, 2-16:1) => CoA + triglyceride (1-18:1, 2-16:1, 3-16:1)  (endoplasmic reticulum membrane)
   Genes: ARE1 [YCR048W] or ARE2 [YNR019W] or DGA1 [YOR245C]
   Evidence: PMID 22345606

36. diacylglycerol acyltransferase (1-18:1, 2-18:1, 3-16:1), ER membrane, EC 2.3.1.20, 2.3.1.22, 2.3.1.26
   palmitoleoyl-CoA(4-) + diglyceride (1-18:1, 2-18:1) => CoA + triglyceride (1-18:1, 2-18:1, 3-16:1)  (endoplasmic reticulum membrane)
   Genes: ARE1 [YCR048W] or ARE2 [YNR019W] or DGA1 [YOR245C]
   Evidence: PMID 22345606

37. diacylglycerol acyltransferase (1-16:0, 2-16:1, 3-18:0), ER membrane, EC 2.3.1.20, 2.3.1.22, 2.3.1.26
   stearoyl-CoA + diglyceride (1-16:0, 2-16:1) => CoA + triglyceride (1-16:0, 2-16:1, 3-18:0)  (endoplasmic reticulum membrane)
   Genes: ARE1 [YCR048W] or ARE2 [YNR019W] or DGA1 [YOR245C]
   Evidence: PMID 22345606

38. diacylglycerol acyltransferase (1-16:0, 2-18:1, 3-18:0), ER membrane, EC 2.3.1.20, 2.3.1.22, 2.3.1.26
   stearoyl-CoA + diglyceride (1-16:0, 2-18:1) => CoA + triglyceride (1-16:0, 2-18:1, 3-18:0)  (endoplasmic reticulum membrane)
   Genes: ARE1 [YCR048W] or ARE2 [YNR019W] or DGA1 [YOR245C]
   Evidence: PMID 22345606

39. diacylglycerol acyltransferase (1-16:1, 2-18:1, 3-18:0), ER membrane, EC 2.3.1.20, 2.3.1.22, 2.3.1.26
   stearoyl-CoA + diglyceride (1-16:1, 2-18:1) => CoA + triglyceride (1-16:1, 2-18:1, 3-18:0)  (endoplasmic reticulum membrane)
   Genes: ARE1 [YCR048W] or ARE2 [YNR019W] or DGA1 [YOR245C]
   Evidence: PMID 22345606

40. diacylglycerol acyltransferase (1-18:0, 2-16:1, 3-18:0), ER membrane, EC 2.3.1.20, 2.3.1.22, 2.3.1.26
   stearoyl-CoA + diglyceride (1-18:0, 2-16:1) => CoA + triglyceride (1-18:0, 2-16:1, 3-18:0)  (endoplasmic reticulum membrane)
   Genes: ARE1 [YCR048W] or ARE2 [YNR019W] or DGA1 [YOR245C]
   Evidence: PMID 22345606

41. diacylglycerol acyltransferase (1-18:0, 2-18:1, 3-18:0), ER membrane, EC 2.3.1.20, 2.3.1.22, 2.3.1.26
   stearoyl-CoA + diglyceride (1-18:0, 2-18:1) => CoA + triglyceride (1-18:0, 2-18:1, 3-18:0)  (endoplasmic reticulum membrane)
   Genes: ARE1 [YCR048W] or ARE2 [YNR019W] or DGA1 [YOR245C]
   Evidence: PMID 22345606

42. diacylglycerol acyltransferase (1-18:1, 2-16:1, 3-18:0), ER membrane, EC 2.3.1.20, 2.3.1.22, 2.3.1.26
   stearoyl-CoA + diglyceride (1-18:1, 2-16:1) => CoA + triglyceride (1-18:1, 2-16:1, 3-18:0)  (endoplasmic reticulum membrane)
   Genes: ARE1 [YCR048W] or ARE2 [YNR019W] or DGA1 [YOR245C]
   Evidence: PMID 22345606

43. diacylglycerol acyltransferase (1-18:1, 2-18:1, 3-18:0), ER membrane, EC 2.3.1.20, 2.3.1.22, 2.3.1.26
   stearoyl-CoA + diglyceride (1-18:1, 2-18:1) => CoA + triglyceride (1-18:1, 2-18:1, 3-18:0)  (endoplasmic reticulum membrane)
   Genes: ARE1 [YCR048W] or ARE2 [YNR019W] or DGA1 [YOR245C]
   Evidence: PMID 22345606

44. diacylglycerol acyltransferase (1-16:0, 2-16:1, 3-18:1), ER membrane, EC 2.3.1.20, 2.3.1.22, 2.3.1.26
   oleoyl-CoA + diglyceride (1-16:0, 2-16:1) => CoA + triglyceride (1-16:0, 2-16:1, 3-18:1)  (endoplasmic reticulum membrane)
   Genes: ARE1 [YCR048W] or ARE2 [YNR019W] or DGA1 [YOR245C]
   Evidence: PMID 22345606

45. diacylglycerol acyltransferase (1-16:0, 2-18:1, 3-18:1), ER membrane, EC 2.3.1.20, 2.3.1.22, 2.3.1.26
   oleoyl-CoA + diglyceride (1-16:0, 2-18:1) => CoA + triglyceride (1-16:0, 2-18:1, 3-18:1)  (endoplasmic reticulum membrane)
   Genes: ARE1 [YCR048W] or ARE2 [YNR019W] or DGA1 [YOR245C]
   Evidence: PMID 22345606

46. diacylglycerol acyltransferase (1-16:1, 2-18:1, 3-18:1), ER membrane, EC 2.3.1.20, 2.3.1.22, 2.3.1.26
   oleoyl-CoA + diglyceride (1-16:1, 2-18:1) => CoA + triglyceride (1-16:1, 2-18:1, 3-18:1)  (endoplasmic reticulum membrane)
   Genes: ARE1 [YCR048W] or ARE2 [YNR019W] or DGA1 [YOR245C]
   Evidence: PMID 22345606

47. diacylglycerol acyltransferase (1-18:0, 2-16:1, 3-18:1), ER membrane, EC 2.3.1.20, 2.3.1.22, 2.3.1.26
   oleoyl-CoA + diglyceride (1-18:0, 2-16:1) => CoA + triglyceride (1-18:0, 2-16:1, 3-18:1)  (endoplasmic reticulum membrane)
   Genes: ARE1 [YCR048W] or ARE2 [YNR019W] or DGA1 [YOR245C]
   Evidence: PMID 22345606

48. diacylglycerol acyltransferase (1-18:0, 2-18:1, 3-18:1), ER membrane, EC 2.3.1.20, 2.3.1.22, 2.3.1.26
   oleoyl-CoA + diglyceride (1-18:0, 2-18:1) => CoA + triglyceride (1-18:0, 2-18:1, 3-18:1)  (endoplasmic reticulum membrane)
   Genes: ARE1 [YCR048W] or ARE2 [YNR019W] or DGA1 [YOR245C]
   Evidence: PMID 22345606

49. diacylglycerol acyltransferase (1-18:1, 2-16:1, 3-18:1), ER membrane, EC 2.3.1.20, 2.3.1.22, 2.3.1.26
   oleoyl-CoA + diglyceride (1-18:1, 2-16:1) => CoA + triglyceride (1-18:1, 2-16:1, 3-18:1)  (endoplasmic reticulum membrane)
   Genes: ARE1 [YCR048W] or ARE2 [YNR019W] or DGA1 [YOR245C]
   Evidence: PMID 22345606

50. diacylglycerol acyltransferase (1-18:1, 2-18:1, 3-18:1), ER membrane, EC 2.3.1.20, 2.3.1.22, 2.3.1.26
   oleoyl-CoA + diglyceride (1-18:1, 2-18:1) => CoA + triglyceride (1-18:1, 2-18:1, 3-18:1)  (endoplasmic reticulum membrane)
   Genes: ARE1 [YCR048W] or ARE2 [YNR019W] or DGA1 [YOR245C]
   Evidence: PMID 22345606

51. lysoPA phosphatase (16:0), cytoplasm
   H2O + 1-acyl-sn-glycerol 3-phosphate (16:0) => 2 H+ + phosphate + 1-monoglyceride (16:0)  (cytoplasm)
   Genes: PHM8 [YER037W]
   Evidence: PMID 22345606
   Note: model.S(601,1914) curated (PR #222)

52. lysoPA phosphatase (16:1), cytoplasm
   H2O + 1-acyl-sn-glycerol 3-phosphate (16:1) => 2 H+ + phosphate + 1-monoglyceride (16:1)  (cytoplasm)
   Genes: PHM8 [YER037W]
   Evidence: PMID 22345606
   Note: model.S(601,1915) curated (PR #222)

53. lysoPA phosphatase (18:0), cytoplasm
   H2O + 1-acyl-sn-glycerol 3-phosphate (18:0) => 2 H+ + phosphate + 1-monoglyceride (18:0)  (cytoplasm)
   Genes: PHM8 [YER037W]
   Evidence: PMID 22345606
   Note: model.S(601,1916) curated (PR #222)

54. lysoPA phosphatase (18:1), cytoplasm
   H2O + 1-acyl-sn-glycerol 3-phosphate (18:1) => 2 H+ + phosphate + 1-monoglyceride (18:1)  (cytoplasm)
   Genes: PHM8 [YER037W]
   Evidence: PMID 22345606
   Note: model.S(601,1917) curated (PR #222)

55. PC phospholipase A2 (1-16:0, 2-16:1), lipid particle, EC 3.1.1.3
   H2O + phosphatidylcholine (1-16:0, 2-16:1) => H+ + palmitoleate + 1-acylglycerophosphocholine (16:0)  (lipid particle)
   Genes: TGL4 [YKR089C]
   Evidence: PMID 22345606

56. PC phospholipase A2 (1-16:1, 2-16:1), lipid particle, EC 3.1.1.3
   H2O + phosphatidylcholine (1-16:1, 2-16:1) => H+ + palmitoleate + 1-acylglycerophosphocholine (16:1)  (lipid particle)
   Genes: TGL4 [YKR089C]
   Evidence: PMID 22345606

57. PC phospholipase A2 (1-18:0, 2-16:1), lipid particle, EC 3.1.1.3
   H2O + phosphatidylcholine (1-18:0, 2-16:1) => H+ + palmitoleate + 1-acylglycerophosphocholine (18:0)  (lipid particle)
   Genes: TGL4 [YKR089C]
   Evidence: PMID 22345606

58. PC phospholipase A2 (1-18:1, 2-16:1), lipid particle, EC 3.1.1.3
   H2O + phosphatidylcholine (1-18:1, 2-16:1) => H+ + palmitoleate + 1-acylglycerophosphocholine (18:1)  (lipid particle)
   Genes: TGL4 [YKR089C]
   Evidence: PMID 22345606

59. PC phospholipase A2 (1-16:0, 2-18:1), lipid particle, EC 3.1.1.3
   H2O + phosphatidylcholine (1-16:0, 2-18:1) => H+ + oleate + 1-acylglycerophosphocholine (16:0)  (lipid particle)
   Genes: TGL4 [YKR089C]
   Evidence: PMID 22345606

60. PC phospholipase A2 (1-16:1, 2-18:1), lipid particle, EC 3.1.1.3
   H2O + phosphatidylcholine (1-16:1, 2-18:1) => H+ + oleate + 1-acylglycerophosphocholine (16:1)  (lipid particle)
   Genes: TGL4 [YKR089C]
   Evidence: PMID 22345606

61. PC phospholipase A2 (1-18:0, 2-18:1), lipid particle, EC 3.1.1.3
   H2O + phosphatidylcholine (1-18:0, 2-18:1) => H+ + oleate + 1-acylglycerophosphocholine (18:0)  (lipid particle)
   Genes: TGL4 [YKR089C]
   Evidence: PMID 22345606

62. PC phospholipase A2 (1-18:1, 2-18:1), lipid particle, EC 3.1.1.3
   H2O + phosphatidylcholine (1-18:1, 2-18:1) => H+ + oleate + 1-acylglycerophosphocholine (18:1)  (lipid particle)
   Genes: TGL4 [YKR089C]
   Evidence: PMID 22345606

63. PE phospholipase A2 (1-16:0, 2-16:1), lipid particle, EC 3.1.1.3
   H2O + phosphatidylethanolamine (1-16:0, 2-16:1) => H+ + palmitoleate + 1-acylglycerophosphoethanolamine (16:0)  (lipid particle)
   Genes: TGL4 [YKR089C]
   Evidence: PMID 22345606

64. PE phospholipase A2 (1-16:1, 2-16:1), lipid particle, EC 3.1.1.3
   H2O + phosphatidylethanolamine (1-16:1, 2-16:1) => H+ + palmitoleate + 1-acylglycerophosphoethanolamine (16:1)  (lipid particle)
   Genes: TGL4 [YKR089C]
   Evidence: PMID 22345606

65. PE phospholipase A2 (1-18:0, 2-16:1), lipid particle, EC 3.1.1.3
   H2O + phosphatidylethanolamine (1-18:0, 2-16:1) => H+ + palmitoleate + 1-acylglycerophosphoethanolamine (18:0)  (lipid particle)
   Genes: TGL4 [YKR089C]
   Evidence: PMID 22345606

66. PE phospholipase A2 (1-18:1, 2-16:1), lipid particle, EC 3.1.1.3
   H2O + phosphatidylethanolamine (1-18:1, 2-16:1) => H+ + palmitoleate + 1-acylglycerophosphoethanolamine (18:1)  (lipid particle)
   Genes: TGL4 [YKR089C]
   Evidence: PMID 22345606

67. PE phospholipase A2 (1-16:0, 2-18:1), lipid particle, EC 3.1.1.3
   H2O + phosphatidylethanolamine (1-16:0, 2-18:1) => H+ + oleate + 1-acylglycerophosphoethanolamine (16:0)  (lipid particle)
   Genes: TGL4 [YKR089C]
   Evidence: PMID 22345606

68. PE phospholipase A2 (1-16:1, 2-18:1), lipid particle, EC 3.1.1.3
   H2O + phosphatidylethanolamine (1-16:1, 2-18:1) => H+ + oleate + 1-acylglycerophosphoethanolamine (16:1)  (lipid particle)
   Genes: TGL4 [YKR089C]
   Evidence: PMID 22345606

69. PE phospholipase A2 (1-18:0, 2-18:1), lipid particle, EC 3.1.1.3
   H2O + phosphatidylethanolamine (1-18:0, 2-18:1) => H+ + oleate + 1-acylglycerophosphoethanolamine (18:0)  (lipid particle)
   Genes: TGL4 [YKR089C]
   Evidence: PMID 22345606

70. PE phospholipase A2 (1-18:1, 2-18:1), lipid particle, EC 3.1.1.3
   H2O + phosphatidylethanolamine (1-18:1, 2-18:1) => H+ + oleate + 1-acylglycerophosphoethanolamine (18:1)  (lipid particle)
   Genes: TGL4 [YKR089C]
   Evidence: PMID 22345606

71. PA kinase (1-16:0, 2-16:1), Golgi membrane
   phosphatidate (1-16:0, 2-16:1) + H+ + ATP <=> ADP + 1,2-diacylglycerol 3-diphosphate (1-16:0, 2-16:1)  (Golgi membrane)
   Note: model.S(1640,2934) curated (PR #222)

72. PA kinase (1-16:1, 2-16:1), Golgi membrane
   phosphatidate (1-16:1, 2-16:1) + H+ + ATP <=> ADP + 1,2-diacylglycerol 3-diphosphate (1-16:1, 2-16:1)  (Golgi membrane)
   Note: model.S(1640,2935) curated (PR #222)

73. PA kinase (1-18:0, 2-16:1), Golgi membrane
   phosphatidate (1-18:0, 2-16:1) + H+ + ATP <=> ADP + 1,2-diacylglycerol 3-diphosphate (1-18:0, 2-16:1)  (Golgi membrane)
   Note: model.S(1640,2936) curated (PR #222)

74. PA kinase (1-18:1, 2-16:1), Golgi membrane
   phosphatidate (1-18:1, 2-16:1) + H+ + ATP <=> ADP + 1,2-diacylglycerol 3-diphosphate (1-18:1, 2-16:1)  (Golgi membrane)
   Note: model.S(1640,2937) curated (PR #222)